filtered-Reactions.tbl (DriesClose/Validation-PaRMMoSaHN): L-isoleucine biosynthesis IV
Organism: an organism or community that the file does not name
15 reactions and 10 genes.

1. L-Leucine:2-oxoglutarate aminotransferase, EC 2.6.1.42
   2-Oxoglutarate + L-Leucine <=> L-Glutamate + 4MOP  (cytosol)
   Genes: EABAIN_06920

2. L-Valine:2-oxoglutarate aminotransferase, EC 2.6.1.42
   2-Oxoglutarate + L-Valine <=> L-Glutamate + 3-Methyl-2-oxobutanoate  (cytosol)
   Genes: EABAIN_06920

3. L-Isoleucine:2-oxoglutarate aminotransferase, EC 2.6.1.42
   2-Oxoglutarate + L-Isoleucine <=> L-Glutamate + 3MOP  (cytosol)
   Genes: EABAIN_06920

4. 2,3-Dihydroxy-3-methylbutanoate hydro-lyase, EC 4.2.1.9
   2,3-Dihydroxy-isovalerate => H2O + 3-Methyl-2-oxobutanoate  (cytosol)
   Genes: EABAIN_06470

5. (R)-2,3-Dihydroxy-3-methylbutanoate hydro-lyase, EC 4.2.1.9
   (2R)-2,3-dihydroxy-3-methylbutanoate => H2O + 3-Methyl-2-oxobutanoate  (cytosol)
   Genes: EABAIN_06470

6. pyruvate:pyruvate acetaldehydetransferase (decarboxylating), EC 2.2.1.6, 4.1.3.18
   H+ + 2 Pyruvate => CO2 + ALCTT  (cytosol)
   Genes: (EABAIN_06315 or EABAIN_06475 or EABAIN_11345) and EABAIN_06480

7. 2-Acetolactate pyruvate-lyase (carboxylating), EC 2.2.1.6, 4.1.3.18
   ALCTT + TPP <=> Pyruvate + 2-Hydroxyethyl-ThPP  (cytosol)
   Genes: (EABAIN_06315 or EABAIN_06475 or EABAIN_11345) and EABAIN_06480

8. pyruvate:thiamin diphosphate acetaldehydetransferase (decarboxylating), EC 2.2.1.6, 4.1.3.18
   H+ + Pyruvate + TPP => CO2 + 2-Hydroxyethyl-ThPP  (cytosol)
   Genes: EABAIN_00235 and (EABAIN_00240 or EABAIN_06480) and (EABAIN_06315 or EABAIN_06475 or EABAIN_11345)

9. (S)-2-Aceto-2-hydroxybutanoate pyruvate-lyase (carboxylating), EC 2.2.1.6, 4.1.3.18
   2-Hydroxyethyl-ThPP + 2-Oxobutyrate <=> TPP + 2-Aceto-2-hydroxybutanoate  (cytosol)
   Genes: (EABAIN_06315 or EABAIN_06475 or EABAIN_11345) and EABAIN_06480

10. (S)-2-Acetolactate pyruvate-lyase (carboxylating), EC 2.2.1.6, 4.1.3.18
   TPP + (2S)-2-hydroxy-2-methyl-3-oxobutanoate <=> Pyruvate + 2-Hydroxyethyl-ThPP  (cytosol)
   Genes: (EABAIN_06315 or EABAIN_06475 or EABAIN_11345) and EABAIN_06480

11. pyruvate:2-oxobutanoate acetaldehydetransferase (decarboxylating), EC 2.2.1.6, 4.1.3.18
   H+ + Pyruvate + 2-Oxobutyrate => CO2 + 2-Aceto-2-hydroxybutanoate  (cytosol)
   Genes: (EABAIN_06315 or EABAIN_06475 or EABAIN_11345) and EABAIN_06480

12. ketol-acid reductoisomerase (2-Acetolactate), EC 1.1.1.86, 1.1.1.89
   H+ + NADPH + 2-Aceto-2-hydroxybutanoate <=> NADP + 2,3-Dihydroxy-3-methylvalerate  (cytosol)
   Genes: EABAIN_06445 or EABAIN_06485

13. (R)-2,3-Dihydroxy-3-methylpentanoate hydro-lyase, EC 4.2.1.9
   2,3-Dihydroxy-3-methylvalerate => H2O + 3MOP  (cytosol)
   Genes: EABAIN_06470

14. dihydroxy-acid dehydratase (2,3-dihydroxy-3-methylpentanoate), EC 4.2.1.9
   2,3-Dihydroxy-3-methylvalerate => H2O + (R)-2-Oxo-3-methylpentanoate  (cytosol)
   Genes: EABAIN_06470

15. pyruvate:pyruvate acetaldehydetransferase (decarboxylating), EC 2.2.1.6, 4.1.3.18
   H+ + 2 Pyruvate => CO2 + (2S)-2-hydroxy-2-methyl-3-oxobutanoate  (cytosol)
   Genes: (EABAIN_06315 or EABAIN_06475 or EABAIN_11345) and EABAIN_06480

Genes: EABAIN_06315, EABAIN_06475, EABAIN_11345, EABAIN_06480, EABAIN_00235, EABAIN_00240, EABAIN_06920, EABAIN_06470, EABAIN_06445, EABAIN_06485